AGORA2 Escherichia coli DEC4F: Vitamin B12 metabolism
Organism: Escherichia coli DEC4F
20 reactions and 15 genes.

1. adenosylcobinamide-phosphate synthase, EC 6.3.1.10
   adenosyl-cobyric acid + 1-Aminopropan-2-ol + ATP => Adenosyl cobinamide + ADP + H+ + phosphate  (cytosol)
   Genes: 868154.3.1383.peg

2. Adenosyl cobinamide kinase, EC 2.7.1.156
   Adenosyl cobinamide + ATP => Adenosyl cobinamide phosphate + ADP + H+  (cytosol)
   Genes: BC56_RS12935 or (WP_000951872.1 or BC56_RS01405)

3. Adenosyl cobinamide phosphate guanyltransferase, EC 2.7.1.156
   Adenosyl cobinamide phosphate + GTP + H+ => Adenosine-GDP-cobinamide + Diphosphate  (cytosol)
   Genes: 868154.3.2674_35.peg

4. Adenosylcobalamin 5-phosphate synthase, EC 3.1.3.73
   Adenosine-GDP-cobinamide + N1-(alpha-D-ribosyl)-5,6-dimethylbenzimidazole => Adenosylcobalamin + GMP + H+  (cytosol)
   Genes: 868154.3.2673_37.peg

5. cob(I)alamin adenosyltransferase, EC 2.5.1.17
   ATP + Cob(I)alamin + H+ <=> Adenosylcobalamin + triphosphate(5-)  (cytosol)

6. Cobinamide adenyltransferase, EC 2.5.1.17
   ATP + Cobinamide + H+ <=> Adenosyl cobinamide + triphosphate(5-)  (cytosol)
   Genes: BC56_RS15630 or BC56_RS21825

7. Adenosyl cobinamide kinase (GTP), EC 2.7.1.156
   Adenosyl cobinamide + GTP => Adenosyl cobinamide phosphate + GDP + H+  (cytosol)
   Genes: BC56_RS12935 or (WP_000951872.1 or BC56_RS01405)

8. adenosylcobinamide-phosphate synthase, EC 6.3.1.10
   adenosyl-cobyric acid + D-1-Aminopropan-2-ol O-phosphate + ATP => Adenosyl cobinamide phosphate + ADP + H+ + phosphate  (cytosol)
   Genes: 868154.3.1383.peg

9. precorrin-4 C11-methyltransferase, EC 2.1.1.133
   S-Adenosyl-L-methionine + cobalt-precorrin 4 => S-Adenosyl-L-homocysteine + cobalt-precorrin 5 + H+  (cytosol)

10. S adenosyl L methionine precorrin 1 C methyltransferase
   S-Adenosyl-L-methionine + Precorrin 1 <=> S-Adenosyl-L-homocysteine + dihydrosirohydrochlorin  (cytosol)
   Genes: BC56_RS06760

11. S adenosyl L methionine uroporphyrinogen III C methyltransferase
   S-Adenosyl-L-methionine + Uroporphyrinogen III <=> S-Adenosyl-L-homocysteine + H+ + Precorrin 1  (cytosol)
   Genes: BC56_RS06760

12. sirohydrochlorin dehydrogenase (NAD), EC 1.3.1.76, 2.1.1.107
   dihydrosirohydrochlorin + NAD+ => H+ + NADH + sirohydrochlorin  (cytosol)
   Genes: 868154.3.4040_1.peg or 868154.3.4040_1.peg

13. sirohydrochlorin ferrochelatase, EC 2.1.1.107, 1.3.1.76, 4.99.1.4
   Fe2+ + sirohydrochlorin => 3 H+ + Siroheme  (cytosol)
   Genes: BC56_RS06760

14. precorrin-5 C1-methyltransferase, EC 2.1.1.-
   S-Adenosyl-L-methionine + cobalt-precorrin 5 + H2O => Acetaldehyde + S-Adenosyl-L-homocysteine + cobalt-precorrin 6 + H+  (cytosol)

15. Oxygen Independent coproporphyrinogen-III oxidase, EC 1.3.99.22
   2 S-Adenosyl-L-methionine + Coproporphyrinogen III => 2 CO2 + 2 5-Deoxyadenosine + 2 L-methionine + Protoporphyrinogen IX  (cytosol)
   Genes: BC56_RS04395

16. protoporphyrinogen oxidase (anaerobic), EC 1.3.3.4
   3 Fumarate + Protoporphyrinogen IX => Protoporphyrin + 3 Succinate  (cytosol)
   Genes: BC56_RS00515

17. cob(II)yrinic acid a,c-diamide reductase, EC 1.16.8.1
   2 Cob(II)yrinate a,c diamide + NADH => 2 Cob(I)yrinate a,c diamide + H+ + NAD+  (cytosol)

18. cob(I)yrinic acid a,c-diamide adenosyltransferase, EC 2.5.1.17
   ATP + Cob(I)yrinate a,c diamide + H+ => Adenosyl cobyrinate diamide + triphosphate(5-)  (cytosol)
   Genes: 868154.3.2056_31.peg or 868154.3.612_31.peg

19. L threonine kinase, EC 2.7.1.177
   ATP + L-threonine => ADP + H+ + L-Threonine O-3-phosphate  (cytosol)

20. alpha-ribazole 5-phosphate phosphatase, EC 3.1.3.-
   N1-(5-Phospho-alpha-D-ribosyl)-5,6-dimethylbenzimidazole + H2O => phosphate + N1-(alpha-D-ribosyl)-5,6-dimethylbenzimidazole  (cytosol)
   Genes: BC56_RS22220